Purine synthesis in Pseudomonas aeruginosa DQ8
Subsystem of AGORA2 Pseudomonas aeruginosa DQ8, a genome-scale metabolic model of Pseudomonas aeruginosa DQ8, version 2.01. It holds 12 reactions and 13 genes.
Reactions are grouped by the subsystem they have in other AGORA2 strains.

- N6-(1,2-Dicarboxyethyl)-AMP <-> AMP + Fumarate in the cytoplasm. adenylsuccinate lyase (EC 4.3.2.2), encoded by B350_RS0100705 or WP_019395687.1 or B350_RS0100705 or WP_019395687.1. Rhea 16856; KEGG R01083; MetaNetX MNXR95493.
- (S)-2-[5-Amino-1-(5-phospho-D-ribosyl)imidazole-4-carboxamido]succinate <-> 5-Amino-1-(5-Phospho-D-ribosyl)imidazole-4-carboxamide + Fumarate in the cytoplasm. adenylosuccinate lyase (EC 4.3.2.2), encoded by WP_019395687.1 or B350_RS0100705 or WP_019395687.1 or B350_RS0100705. MetaNetX MNXR95494.
- 10-Formyltetrahydrofolate + 5-Amino-1-(5-Phospho-D-ribosyl)imidazole-4-carboxamide <-> 5-Formamido-1-(5-phospho-D-ribosyl)imidazole-4-carboxamide + 5,6,7,8-Tetrahydrofolate in the cytoplasm. Phosphoribosylaminoimidazolecarboxamide Formyltransferase (EC 2.1.2.3), encoded by 1211113.3.5214_12.peg. Rhea 22195; KEGG R04560; MetaNetX MNXR95639.
- H2O + IMP <-> 5-Formamido-1-(5-phospho-D-ribosyl)imidazole-4-carboxamide in the cytoplasm. IMP Cyclohydrolase (EC 2.1.2.3, 3.5.4.10), encoded by 1211113.3.5214_12.peg. Rhea 18448; KEGG R01127; MetaNetX MNXR100783.
- L-glutamine + H2O + 5-Phospho-alpha-D-ribose 1-diphosphate -> L-glutamate + Diphosphate + 5-Phospho-beta-D-ribosylamine in the cytoplasm. Glutamine Phosphoribosyldiphosphate Amidotransferase (EC 2.4.2.14), encoded by 1211113.3.2594.peg. Rhea 14908; KEGG R01072; MetaNetX MNXR100287.
- ATP + Glycine + 5-Phospho-beta-D-ribosylamine -> ADP + N1-(5-Phospho-D-ribosyl)glycinamide + H+ + phosphate in the cytoplasm. phosphoribosylglycinamide synthetase (EC 6.3.4.13), encoded by 1211113.3.5215.peg. MetaNetX MNXR69784.
- 10-Formyltetrahydrofolate + N1-(5-Phospho-D-ribosyl)glycinamide -> N2-Formyl-N1-(5-phospho-D-ribosyl)glycinamide + H+ + 5,6,7,8-Tetrahydrofolate in the cytoplasm. phosphoribosylglycinamide formyltransferase, irreversible (EC 2.1.2.2), encoded by 1211113.3.3716_3.peg. MetaNetX MNXR2551.
- ATP + N2-Formyl-N1-(5-phospho-D-ribosyl)glycinamide + L-glutamine + H2O -> ADP + 2-(Formamido)-N1-(5-phospho-D-ribosyl)acetamidine + L-glutamate + H+ + phosphate in the cytoplasm. Phosphoribosylformylglycinamidine Synthase (EC 6.3.5.3), encoded by 1211113.3.1685_5_6.peg or 1211113.3.1685_5_6.peg. MetaNetX MNXR103165.
- ATP + 2-(Formamido)-N1-(5-phospho-D-ribosyl)acetamidine -> ADP + 5-amino-1-(5-phospho-D-ribosyl)imidazole + 2 H+ + phosphate in the cytoplasm. phosphoribosylaminoimidazole synthase (EC 6.3.3.1), encoded by 1211113.3.3717_8.peg. MetaNetX MNXR103157.
- 5-amino-1-(5-phospho-D-ribosyl)imidazole + ATP + Bicarbonate -> 5-amino-1-(5-phospho-D-ribosyl)imidazole-4-carboxylate + ADP + H+ + phosphate in the cytoplasm. Phosphoribosylaminoimidazole carboxylase (EC 4.1.1.21), encoded by 1211113.3.2728_15.peg or 1211113.3.2729_22.peg. MetaNetX MNXR79878.
- 5-amino-1-(5-phospho-D-ribosyl)imidazole-4-carboxylate + L-aspartate + ATP -> (S)-2-[5-Amino-1-(5-phospho-D-ribosyl)imidazole-4-carboxamido]succinate + ADP + H+ + phosphate in the cytoplasm. phosphoribosylaminoimidazolesuccinocarboxamide synthase (EC 6.3.2.6), encoded by 1211113.3.806_10.peg. MetaNetX MNXR103158.
- ATP + Formate + N1-(5-Phospho-D-ribosyl)glycinamide -> ADP + N2-Formyl-N1-(5-phospho-D-ribosyl)glycinamide + H+ + phosphate in the cytoplasm. GAR transformylase-T (EC 2.1.2.-), encoded by B350_RS0108530 or WP_003092658.1. MetaNetX MNXR2552.

Genes: B350_RS0100705, WP_019395687.1, 1211113.3.5214_12.peg, 1211113.3.2728_15.peg, 1211113.3.2729_22.peg, 1211113.3.3716_3.peg, B350_RS0108530, WP_003092658.1, 1211113.3.2594.peg, 1211113.3.5215.peg, 1211113.3.3717_8.peg, 1211113.3.806_10.peg, 1211113.3.1685_5_6.peg